Staphylococcus_aureus_subsp._aureus_JH1_SEED_model (yw595/SEED): genome-scale metabolic model of Staphylococcus aureus subsp. aureus JH1
File Seed359787.3.xml in the GitHub repository yw595/SEED.

The model has 1167 reactions, 1193 metabolites and 666 genes. Metabolites by compartment: cytosol 1006, extracellular 187.

Subsystems (reactions, genes):
- Reactions with no subsystem: 592, 235
- Exchange and demand reactions: 94, 0
- Fatty Acid Biosynthesis FASII: 33, 12
- Purine conversions: 30, 18
- pyrimidine conversions: 29, 18
- Methionine Biosynthesis: 19, 14
- Folate Biosynthesis: 18, 10
- TCA Cycle: 15, 18
- Branched-Chain Amino Acid Biosynthesis: 13, 9
- De Novo Purine Biosynthesis: 11, 12
- Heme and Siroheme Biosynthesis: 11, 11
- Coenzyme A Biosynthesis: 10, 9
- Mevalonate Branch of Isoprenoid Biosynthesis: 9, 8
- Tryptophan synthesis: 9, 8
- Arginine Biosynthesis: 8, 8
- Isoleucine degradation: 8, 11
- Riboflavin, FMN and FAD metabolism: 8, 5
- Menaquinone and Phylloquinone Biosynthesis: 8, 10
- Histidine Biosynthesis: 8, 9
- n-Phenylalkanoic acid degradation: 8, 5
- Formaldehyde assimilation: Ribulose monophosphate pathway: 8, 11
- Pyruvate metabolism II: acetyl-CoA, acetogenesis from pyruvate: 7, 11
- Common Pathway For Synthesis of Aromatic Compounds (DAHP synthase to chorismate): 7, 7
- Glutamine, Glutamate, Aspartate and Asparagine Biosynthesis: 7, 8
- Lysine Biosynthesis DAP Pathway: 7, 7
- Sialic Acid Metabolism: 6, 9
- Glycolysis and Gluconeogenesis: 6, 6
- NAD and NADP cofactor biosynthesis global: 6, 6
- Glycerol and Glycerol-3-phosphate Uptake and Utilization: 6, 6
- Deoxyribose and Deoxynucleoside Catabolism: 6, 6
- Biotin biosynthesis: 6, 6
- Thiamin biosynthesis: 6, 6
- Pentose phosphate pathway: 5, 5
- Arginine and Ornithine Degradation: 5, 5
- Valine degradation: 5, 5
- Glycolate, glyoxylate interconversions: 5, 3
- MLST: 5, 5
- Lactose and Galactose Uptake and Utilization: 4, 4
- Phenylalanine and Tyrosine Branches from Chorismate: 4, 3
- Leucine Degradation and HMG-CoA Metabolism: 4, 4
- Histidine Degradation: 4, 4
- Pyruvate metabolism I: anaplerotic reactions, PEP: 4, 4
- Threonine and Homoserine Biosynthesis: 4, 5
- Fermentations: Mixed acid: 3, 5
- Butanol Biosynthesis: 3, 4
- Sucrose utilization: 3, 2
- Inositol catabolism: 3, 1
- Serine Biosynthesis: 3, 3
- Pyruvate Alanine Serine Interconversions: 3, 5
- Sucrose Metabolism: 3, 2
- Proline, 4-hydroxyproline uptake and utilization: 3, 2
- Alanine biosynthesis: 3, 5
- Glycerolipid and Glycerophospholipid Metabolism in Bacteria: 3, 8
- Macromolecule biosynthesis: 3, 103
- Threonine degradation: 2, 2
- CMP-N-acetylneuraminate Biosynthesis: 2, 3
- Acetoin, butanediol metabolism: 2, 1
- Maltose and Maltodextrin Utilization: 2, 2
- Pyridoxin (Vitamin B6) Biosynthesis: 2, 2
- D-Tagatose and Galactitol Utilization: 2, 3
- Polyamine Metabolism: 2, 2
- Proline Synthesis: 2, 1
- Teichoic and lipoteichoic acids biosynthesis: 2, 2
- Pterin biosynthesis: 2, 1
- Methylcitrate cycle: 2, 2
- Beta-Glucoside Metabolism: 2, 1
- Glycine cleavage system: 2, 4
- Methylglyoxal Metabolism: 2, 2
- Threonine anaerobic catabolism gene cluster: 2, 2
- Choline and Betaine Uptake and Betaine Biosynthesis: 2, 1
- Phenylalanine synthesis: 2, 3
- D-ribose utilization: 2, 2
- Isoprenoid Biosynthesis: 2, 1
- Fermentations: Lactate: 2, 3
- Mannose Metabolism: 2, 3
- Acetyl-CoA fermentation to Butyrate: 1, 2
- Dihydroxyacetone kinases: 1, 1
- Methicillin resistance in Staphylococci: 1, 1
- Mannitol Utilization: 1, 1
- Lysine degradation: 1, 1
- Fructose utilization: 1, 2
- Protein Acetylation and Deacetylation in Bacteria: 1, 2
- Protection from Reactive Oxygen Species: 1, 2
- Chitin and N-acetylglucosamine utilization: 1, 1
- Hexitol degradation: 1, 1
- Calvin-Benson cycle: 1, 1
- Murein hydrolase regulation and cell death: 1, 2
- Glu-tRNA(Gln) transamidation: 1, 1
- Inorganic Sulfur Assimilation: 1, 1
- N-linked Glycosylation in Bacteria: 1, 1
- D-gluconate and ketogluconates metabolism: 1, 1
- One-carbon metabolism by tetrahydropterines: 1, 1
- Ubiquinone Biosynthesis: 1, 2
- Trehalose Uptake and Utilization: 1, 1
- Propanediol utilization: 1, 1
- Coenzyme B12 biosynthesis: 1, 1
- Chorismate Synthesis: 1, 1
- Aromatic amino acid degradation: 1, 1
- Urea decomposition: 1, 3

Biomass reaction Biomass: 35.2379 H2O + 40.0531 ATP + 0.0142796 NAD + 0.0142796 NADP + 0.0142796 CoA + 0.0142796 FAD + 0.0142796 Pyridoxal phosphate + 0.0142796 S-Adenosyl-L-methionine + 0.303346 L-Glutamate + 0.0142796 Mn2+ + 0.475734 Glycine + 0.0142796 Zn2+ + 0.310965 L-Alanine + 0.0655116 GTP + 0.376206 L-Lysine + 0.172388 L-Aspartate + 0.0142796 Sulfate + 0.224771 L-Arginine + 0.0403616 CTP + 0.303346 L-Glutamine + 0.251915 L-Serine + 0.0142796 Cu2+ + 0.13191 L-Methionine + 0.0436068 UTP + 0.0142796 Ca2+ + 0.0633359 L-Tryptophan + 0.20477 L-Phenylalanine + 0.129053 L-Tyrosine + 0.0661932 L-Cysteine + 0.0142796 Cl- + 0.403826 L-Leucine + 0.0132197 dATP + 0.095242 L-Histidine + 0.18715 L-Proline + 0.172388 L-Asparagine + 0.0142796 Co2+ + 0.357634 L-Valine + 0.217152 L-Threonine + 0.0142796 Calomide + 0.0142796 K+ + 0.0142796 Riboflavin + 0.00648731 dGTP + 0.0142796 Mg_Mg + 0.0142796 Spermidine + 0.314298 L-Isoleucine + 0.00648731 dCTP + 0.0132197 TTP + 0.00185936 Bactoprenyl diphosphate + 0.0142796 Fe2+ + 0.0142796 fe3 + 0.00185936 tcam + 0.0142796 ACP + 0.0142796 2-Demethylmenaquinone 8 + 0.0142796 Menaquinone 8 + 0.00185936 Peptidoglycan polymer (n subunits) + 0.00185936 glycerol teichoic acid (n=45), linked, unsubstituted + 0.00185936 glycerol teichoic acid (n=45), linked, D-ala substituted + 0.00185936 glycerol teichoic acid (n=45), linked, glucose substituted + 0.00185936 Stearoyllipoteichoic acid (n=24), linked, unsubstituted + 0.00185936 Isoheptadecanoyllipoteichoic acid (n=24), linked, unsubstituted + 0.00185936 Anteisoheptadecanoyllipoteichoic acid (n=24), linked, unsubstituted + 0.00185936 Stearoyllipoteichoic acid (n=24), linked, glucose substituted + 0.00185936 Isoheptadecanoyllipoteichoic acid (n=24), linked, glucose substituted + 0.00185936 Anteisoheptadecanoyllipoteichoic acid (n=24), linked, glucose substituted + 0.00185936 Stearoyllipoteichoic acid (n=24), linked, N-acetyl-D-glucosamine + 0.00185936 Isoheptadecanoyllipoteichoic acid (n=24), linked, N-acetyl-D-glucosamine + 0.00185936 Anteisoheptadecanoyllipoteichoic acid (n=24), linked, N-acetyl-D-glucosamine + 0.00185936 Stearoyllipoteichoic acid (n=24), linked, D-alanine substituted + 0.00185936 Isoheptadecanoyllipoteichoic acid (n=24), linked, D-alanine substituted + 0.00185936 Anteisoheptadecanoyllipoteichoic acid (n=24), linked, D-alanine substituted + 0.017548 Stearoylcardiolipin (B. subtilis) + 0.017548 Isoheptadecanoylcardiolipin (B. subtilis) + 0.017548 Anteisoheptadecanoylcardiolipin (B. subtilis) + Protein biosynthesis + DNA replication + RNA transcription <=> 40 ADP + 39.9857 Phosphate + 0.163408 PPi + 40 H+ + 0.0142796 Dimethylbenzimidazole + 0.0142796 Cobinamide + Biomass + 0.0142796 apo-ACP + 0.00743743 Peptidoglycan polymer (n-1 subunits)